One subsystem of 1262930.0 (lanl/friendlyNets), a genome-scale metabolic model of Prevotella sp. CAG:5226: 4 reactions and 3 genes.
The model file names no subsystems; reactions are grouped by the subsystem or pathway that their identifiers have in BiGG, VMH, KEGG or MetaCyc, so a group may be only a fragment of its pathway.

1. 1,4-dihydroxy-2-naphthoate octaprenyltransferase, EC 2.5.1.74
   1-4-Dihydroxy-2-naphthoate + Farnesylfarnesylgeraniol -> 2-Demethylmenaquinol 8 + CO2 + PPi  (cytosol)
   Genes: CDA43924.1

2. S-adenosylmethione:2-demthylmenaquinole methyltransferase (menaquinone 8), EC 2.1.1.163
   S-Adenosyl-L-methionine + 2-Demethylmenaquinol 8 <-> S-Adenosyl-homocysteine + H+ + Menaquinol 8  (cytosol)
   Genes: CDA43810.1

3. GTP 7,8-8,9-dihydrolase, EC 3.5.4.16
   H2O + GTP -> Formate + H+ + 7,8-Dihydroneopterin 3'-triphosphate  (cytosol)
   Genes: CDA44375.1

4. 5-demethylubiquinone-8 methyltransferase, EC 2.1.1.64
   S-Adenosyl-L-methionine + 2-Octaprenyl-3-methyl-5-hydroxy-6-methoxy-1,4-benzoquinone -> S-Adenosyl-homocysteine + H+ + Ubiquinol-8  (cytosol)

Subsystem: superpathway of chorismate metabolism